One subsystem of AGORA2 Blautia nov ERR2230099, a genome-scale metabolic model of Blautia nov ERR2230099, version 2.01: 7 reactions and 8 genes.

1. D-Fructose 1-Phosphate D-Glyceraldehyde-3-Phosphate-Lyase, EC 4.1.2.13
   D-Fructose 1-phosphate ⇌ Dihydroxyacetone phosphate + D-Glyceraldehyde  (cytosol)
   Genes: ERR2230099.contigs.RAST.CDS.3618 or ERR2230099.contigs.RAST.CDS.3277

2. Rhamnulose-1-phosphate aldolase, EC 4.1.2.19
   L-Rhamnulose 1-phosphate ⇌ Dihydroxyacetone phosphate + (S)-lactaldehyde  (cytosol)
   Genes: ERR2230099.contigs.RAST.CDS.3003

3. L-fucose isomerase, EC 5.3.1.25
   L-fucose ⇌ L-fuculose  (cytosol)
   Genes: ERR2230099.contigs.RAST.CDS.1520

4. Hexokinase (D-Fructose:ATP), EC 2.7.1.1, 2.7.1.4
   ATP + D-Fructose → ADP + D-Fructose 6-phosphate + H+  (cytosol)
   Genes: ERR2230099.contigs.RAST.CDS.3736

5. Alpha-galactosidase (EC 3.2.1.22)
   H2O + mannotriose (beta-1,4) ⇌ D-Galactose + Melibiose  (cytosol)
   Genes: ERR2230099.contigs.RAST.CDS.1825

6. rhamnulokinase, EC 2.7.1.5
   ATP + L-Rhamnulose → ADP + H+ + L-Rhamnulose 1-phosphate  (cytosol)
   Genes: ERR2230099.contigs.RAST.CDS.3251

7. L-sorbose 1-phosphate reductase, EC 1.1.1.-
   NADPH + L-Sorbose 1-phosphate ⇌ NADP+ + D-Sorbitol 6-phosphate  (cytosol)
   Genes: ERR2230099.contigs.RAST.CDS.2130

Subsystem: Fructose and mannose metabolism